glyoxylate assimilation in an organism or community that the file does not name
Subsystem of C_beijerinckii_791 (DriesClose/Validation-PaRMMoSaHN), a genome-scale metabolic model of an organism or community that the file does not name. It holds 6 reactions and 12 genes.

1. carbonate hydro-lyase (carbon-dioxide-forming) (rxn00102_c0), EC 4.2.1.1
   H+ + H2CO3 <-> H2O + CO2  (cytosol)
   Genes: HFBJIN_15515 and HFBJIN_15540 and HFBJIN_15545

2. 3-Hydroxypropionyl-CoA hydro-lyase (rxn02181_c0), EC 4.2.1.116
   3-Hydroxypropanoyl-CoA <-> H2O + Acrylyl-CoA  (cytosol)
   Genes: HFBJIN_01720 or HFBJIN_10555 or HFBJIN_23100

3. Acetyl-CoA carbon-dioxide ligase (rxn05321_c0), EC 2.1.3.15
   Acetyl-CoA + carboxybiotin -> Malonyl-CoA + BIOT  (cytosol)
   Genes: HFBJIN_05850 and HFBJIN_05855

4. 3-hydroxypropionate:NADP+ oxidoreductase (rxn16149_c0), EC 1.1.1.298
   H+ + NADPH + 3-Oxopropanoate -> NADP + Hydracrylic acid  (cytosol)
   Genes: HFBJIN_22385

5. biotin-carboxyl-carrier-protein:carbon-dioxide ligase (ADP-forming) (rxn06672_c0), EC 6.3.4.14
   ATP + H2CO3 + Holo-[carboxylase] -> Phosphate + H+ + ADP + Carboxybiotin-carboxyl-carrier protein  (cytosol)
   Genes: HFBJIN_05845 or HFBJIN_14235 or HFBJIN_25400

6. Acetyl-CoA:carbon-dioxide ligase (ADP-forming) (rxn06673_c0), EC 2.1.3.15
   Acetyl-CoA + Carboxybiotin-carboxyl-carrier protein -> Malonyl-CoA + Holo-[carboxylase]  (cytosol)
   Genes: HFBJIN_05850 and HFBJIN_05855